One subsystem of Path2Models BMID000000140845, a genome-scale metabolic model of Bartonella henselae (strain ATCC 49882 / Houston 1): 16 reactions and 15 genes.
The model assigns no subsystems; reactions are grouped by the KEGG pathway of their KEGG reaction, so a group may be only a fragment of its pathway. Arrows are two-way because the pipeline did not curate directions.

1. 2-Phospho-D-glycerate 2,3-phosphomutase, EC 5.4.2.1, 5.4.2.4
   3-phospho-D-glycerate ⇌ 2-phospho-D-glycerate  (intracellular)
   Genes: BH12450

2. ATP:L-aspartate 4-phosphotransferase, EC 2.7.2.4
   ATP + L-aspartate(1-) ⇌ 4-phosphonato-L-aspartic acid(2-) + ADP  (intracellular)
   Genes: BH04030

3. L-Aspartate-4-semialdehyde:NADP+ oxidoreductase (phosphorylating), EC 1.2.1.11
   H(+) + 4-phosphonato-L-aspartic acid(2-) + NADPH ⇌ L-aspartate 4-semialdehyde + NADP(+) + phosphate  (intracellular)
   Genes: BH12890

4. L-Homoserine:NAD+ oxidoreductase, EC 1.1.1.3
   H(+) + NADH(2-) + L-aspartate 4-semialdehyde ⇌ L-homoserine zwitterion + NAD(+)  (intracellular)
   Genes: BH10030

5. ATP:L-homoserine O-phosphotransferase, EC 2.7.1.39
   H(+) + O-phosphonato-L-homoserine(2-) + ADP ⇌ ATP + L-homoserine zwitterion  (intracellular)
   Genes: BH04420

6. L-homoserine:NADP+ oxidoreductase, EC 1.1.1.3
   H(+) + L-aspartate 4-semialdehyde + NADPH ⇌ L-homoserine zwitterion + NADP(+)  (intracellular)
   Genes: BH10030

7. dihydrolipoylprotein:NAD+ oxidoreductase, EC 1.8.1.4
   H(+) + NADH(2-) + lipoylprotein ⇌ dihydrolipoylprotein + NAD(+)  (intracellular)
   Genes: BH05780 or BH16520

8. S-aminomethyldihydrolipoylprotein:(6S)-tetrahydrofolate aminomethyltransferase (ammonia-forming), EC 2.1.2.10
   NH4(+) + dihydrolipoylprotein + (6R)-5,10-methylenetetrahydrofolate ⇌ (6S)-5,6,7,8-tetrahydrofolate + S(8)-aminomethyldihydrolipoylprotein  (intracellular)
   Genes: BH12840 or BH07540

9. glycine:lipoylprotein oxidoreductase (decarboxylating and acceptor-aminomethylating), EC 1.4.4.2
   CO(2) + S(8)-aminomethyldihydrolipoylprotein ⇌ glycine + lipoylprotein  (intracellular)
   Genes: BH12820

10. 5,10-Methylenetetrahydrofolate:glycine hydroxymethyltransferase, EC 2.1.2.1
   (6R)-5,10-methylenetetrahydrofolate + H2O + glycine ⇌ L-serine + (6S)-5,6,7,8-tetrahydrofolate  (intracellular)
   Genes: BH07540 or BH12840

11. L-serine ammonia-lyase, EC 4.2.1.13, 4.3.1.15, 4.3.1.17, 4.3.1.19
   NH4(+) + pyruvate ⇌ L-serine  (intracellular)
   Genes: BH06140 or BH10760

12. CDP-diacylglycerol:L-serine 3-phosphatidyltransferase, EC 2.7.8.8
   H(+) + CMP + 3-sn-phosphatidyl-L-serine ⇌ a CDP-diacylglycerol + L-serine  (intracellular)
   Genes: BH05220

13. L-Serine:glyoxylate aminotransferase, EC 2.6.1.45
   L-serine + glyoxylate ⇌ glycine + 3-hydroxypyruvate  (intracellular)
   Genes: BH07540

14. 3-Phosphoserine:2-oxoglutarate aminotransferase, EC 2.6.1.52
   2-oxoglutarate + O-phospho-L-serine ⇌ 3-phospho-hydroxypyruvate + L-glutamate  (intracellular)
   Genes: BH03780

15. L-threonine ammonia-lyase (2-oxobutanoate-forming), EC 4.3.1.19
   NH4(+) + 2-oxobutanoate ⇌ L-threonine zwitterion  (intracellular)
   Genes: BH10760

16. O-phospho-L-homoserine phosphate-lyase (adding water;L-threonine-forming), EC 4.2.3.1, 4.2.99.2
   O-phosphonato-L-homoserine(2-) + H2O ⇌ L-threonine zwitterion + phosphate  (intracellular)
   Genes: BH04480

Genes: BH12450, BH04030, BH03780, BH07540, BH12840, BH10760, BH04480, BH12890, BH06140, BH04420, BH12820, BH10030, BH05780, BH16520, BH05220

Subsystem: Glycine, serine and threonine metabolism